One subsystem of blankName (QuantitativeBiology/ai-hackathon-humangem), a genome-scale metabolic model of Homo sapiens: 16 reactions and 20 genes.

- H2O + O2 + spermine => 3-amino-propanal + H2O2 + spermidine in the cytosol. spermidine:oxygen oxidoreductase (spermidine-forming) (EC 1.5.3.17), encoded by SMOX.
- 3-amino-propanal + H2O + NADP+ => beta-alanine + 2 H+ + NADPH in the cytosol. MAR04079 (EC 1.2.1.3), encoded by ALDH3A2 or ALDH2 or ALDH1B1 or ALDH9A1 or ALDH7A1.
- ATP + beta-alanine + histidine => AMP + carnosine + H+ + PPi in the cytosol. L-histidine:beta-alanine ligase (ADP-forming) (EC 6.3.2.11), encoded by CARNS1. PMID 448355, 487087.
- carnosine + H2O => beta-alanine + histidine in the cytosol. Nalpha-(beta-alanyl)-L-histidine hydrolase (EC 3.4.13.3, 3.4.13.20), encoded by CNDP2 or CNDP1. PMID 2334521, 4026801.
- 3-amino-propanal + H2O + NAD+ => beta-alanine + 2 H+ + NADH in the cytosol. MAR07993 (EC 1.2.1.3), encoded by ALDH3A2 or ALDH2 or ALDH1B1 or ALDH9A1 or ALDH7A1.
- H2O + O2 + spermidine => 1,3-diaminopropane + 4-aminobutanal + H2O2 in the cytosol. spermidine:(acceptor) oxidoreductase, no gene assigned.
- 1,3-diaminopropane + H2O + O2 => 3-amino-propanal + H+ + H2O2 + NH3 in the cytosol. MAR07992 (EC 1.4.3.6, 1.4.3.21, 1.4.3.22), encoded by AOC1 or AOC3 or AOC2. PMID 15035803, 8920635, 9653080.
- 4-aminobutanal + H2O + NAD+ => 4-aminobutyrate + 2 H+ + NADH in the cytosol. 4-aminobutanal:NAD+ 1-oxidoreductase (EC 1.2.1.19), encoded by ALDH9A1.
- aspartate + H+ => beta-alanine + CO2 in the cytosol. L-aspartate 1-carboxy-lyase (beta-alanine-forming) (EC 4.1.1.11, 4.1.1.15), encoded by GAD1 or GAD2. PMID 10411630, 12887686, 1516767, 2878977, 6387051, 6707648.
- 3-oxopropanoate + glutamate <=> AKG + beta-alanine in the mitochondria. beta-alanine:2-oxoglutarate aminotransferase (EC 2.6.1.55, 2.6.1.19), encoded by ABAT. PMID 10447691, 23842, 3113494, 3132542, 4154214, 4719123, 7851425.
- 3-ureidopropionate + H+ + H2O => beta-alanine + CO2 + NH3 in the cytosol. 3-ureidopropanoate amidohydrolase (EC 3.5.1.6), encoded by UPB1. PMID 10542323, 15638804, 3678231.
- 4-aminobutanal + H2O + NAD+ => 4-aminobutyrate + 2 H+ + NADH in the mitochondria. 4-aminobutanal:NAD+ 1-oxidoreductase (EC 1.2.1.3, 1.2.1.19), encoded by ALDH3A2 or ALDH2 or ALDH1B1 or ALDH9A1 or ALDH7A1. PMID 2925663, 8155713, 8269919, 8786138, 9417993.
- acrylyl-CoA + H2O <=> 3-hydroxypropionyl-CoA in the mitochondria. 3-Hydroxypropionyl-CoA hydro-lyase (EC 4.2.1.17), encoded by ECHS1. PMID 10671535.
- H2O + 3-hydroxypropionyl-CoA => CoA + H+ + hydracrylate in the cytosol. 3-Hydroxyisobutyryl-Coenzyme A Hydrolase (EC 3.1.2.4), encoded by HIBCH. PMID 8824301.
- H2O + NAD+ + 3-amino-propanal => beta-alanine + 2 H+ + NADH in the mitochondria. Beta-Aminopropion Aldehyde:NAD+ Oxidoreductase, Mitochondrial (EC 1.5.1.12), encoded by ALDH2 or ALDH1B1 or ALDH4A1.
- H2O + acrylyl-CoA => 3-hydroxypropionyl-CoA in the peroxisome. Propenoyl Coenzyme A Hydrolase, Peroxisomal (EC 4.2.1.17), encoded by EHHADH. PMID 8188243.

Genes: SMOX, ALDH3A2, ALDH2, ALDH1B1, ALDH9A1, ALDH7A1, GAD1, GAD2, ABAT, UPB1, CARNS1, CNDP2, CNDP1, ECHS1, AOC1, AOC3, AOC2, HIBCH, ALDH4A1, EHHADH

Subsystem: Beta-alanine metabolism